Glutathione metabolism in Escherichia coli p0305293 12
Subsystem of AGORA2 Escherichia coli p0305293 12, a genome-scale metabolic model of Escherichia coli p0305293 12, version 2.01. It holds 8 reactions and 13 genes.

- L-3-Cyanoalanine + L-glutamate + H+ ⇌ gamma-Glutamyl-beta-cyanoalanine + H2O in the cytosol. (5-Glutamyl)-peptide:amino-acid 5-glutamyltransferase (EC 2.3.2.2), encoded by ECP030529312_RS20800.
- L-3-Cyanoalanine + L-glutamate + 2 H+ → gamma-Glutamyl-3-aminopropiononitrile + CO2 + H2O in the cytosol. (5-Glutamyl)-peptide:amino-acid 5-glutamyltransferase (EC 2.3.2.2), encoded by ECP030529312_RS20800.
- L-cysteinylglycine + H2O → L-cysteine + Glycine in the cytosol. Alanyl Aminopeptidase (Cys-Gly) (EC 3.4.11.1, 3.4.11.2, 3.4.11.23, 3.4.13.-, 3.4.13.18), encoded by ECP030529312_RS02590 or ECP030529312_RS25195 or ECP030529312_RS14890 or ECP030529312_RS06815 or ECP030529312_RS03055 or ECP030529312_RS06280 or ECP030529312_RS15550 or (ECP030529312_RS24885 or ECP030529312_RS06280).
- ATP + L-cysteine + L-glutamate → ADP + gamma-L-Glutamyl-L-cysteine + H+ + phosphate in the cytosol. Gamma-Glutamylcysteine Synthetase (EC 6.3.2.2), encoded by ECP030529312_RS16345.
- ATP + gamma-L-Glutamyl-L-cysteine + Glycine → ADP + Reduced glutathione + H+ + phosphate in the cytosol. Glutathione Synthetase (EC 6.3.2.3), encoded by ECP030529312_RS17920.
- 2 Reduced glutathione + Hydrogen peroxide → Oxidized glutathione + 2 H2O in the cytosol. Glutathione Peroxidase (EC 1.11.1.9), encoded by ECP030529312_RS11415.
- 2 Reduced glutathione + NADP+ ⇌ Oxidized glutathione + H+ + NADPH in the cytosol. glutathione disulfide reductase (EC 1.8.1.7), encoded by ECP030529312_RS00305.
- L-cysteinylglycine + L-glutamate → Reduced glutathione + H2O in the cytosol. Gamma-glutamyltransferase (EC 2.3.2.2), encoded by ECP030529312_RS20800.